Organism: Saccharomyces cerevisiae
Category: Metabolic

Summary
The biosynthesis of cardiolipin (CL) begins in the endoplasmic reticulum. Glycerone phosphate interacts with an NADPH resulting in the release of NADP and glycerol 3-phosphate. Glycerol 3-phosphate reacts with glycerol-3-phosphate O-acyltransferase resulting in the release of 1-acyl-sn-glycerol 3-phosphate (lysophosphatidic acid or LysoPA). The resulting compound reacts with an acyl-CoA via lysophosphatidate acyltransferase, resulting in the release of a phosphatidic acid (PA or 1,2-diacyl-sn-glycerol 3-phosphate). Phosphatidic acid is transported to the mitochondrial outer membrane. Once in, it gets transported into the mitochondrial inner membrane. The phosphatidic acid reacts with cytidine triphosphate through a phosphatidate cytidyltransferase resulting in the release of a CDP-diacylglycerol (CDP-DG). The resulting compound reacts with a glycerol 3-phosphate through a CDP-diacylglycerol-glycerol-3-phosphate 3-phosphatidyltransferase resulting in the release of cytidine monophosphate and phosphatidylglycerophosphate (PGP). PGP reacts with phosphatidylglycerophosphatase GEP4 resulting in the release of phosphatidylglycerol (PG). PG reacts with a CDP-DG through a cardiolipin synthase resulting in the release of CL and cytidine monophosphate. Cardiolipin remodelling begins with the removal of an acyl chain to form 1-monolysocardiolipin (1-MLCL) via the lipase Cld1p. This is followed by the enzyme Taz1p transferring an acyl chain from a phospholipid (e.g. phosphatidylcholine) to reform cardiolipin.

Reactions
1. Hydrogen Ion + Glycerone phosphate + NADPH => NADP + Glycerol 3-phosphate
2. (2E)-Hexadecenoyl-CoA + Glycerol 3-phosphate => Coenzyme A + 1-palmitoylglycerol 3-phosphate; catalyst: Glycerol-3-phosphate O-acyltransferase (GPT2, SCT1)
3. Palmityl-CoA + 1-palmitoylglycerol 3-phosphate => Coenzyme A + PA(12:0/15:0); catalyst: oleoyl-CoA: lysophosphatidate acyltransferase (LOA1, ALE1, TGL4, SLC1, TGL5)
4. Transport: PA(12:0/15:0) [Mitochondrial Outer Membrane] => PA(12:0/15:0) [Inner Membrane]; transporter: Ups1/Mdm35p heterodimer (UPS1, MDM35)
5. Transport: PA(12:0/15:0) [Endoplasmic Reticulum] => PA(12:0/15:0) [Mitochondrial Outer Membrane]; transporter: ERMES COMPLEX (MMM1, MDM12, MDM10, MDM34)
6. Cytidine triphosphate + Hydrogen Ion + PA(12:0/15:0) => CDP-DG(12:0/15:0) + Pyrophosphate; catalyst: Phosphatidate cytidylyltransferase (CDS1, TAM41); EC 2.7.7.41
7. CDP-DG(12:0/15:0) + Glycerol 3-phosphate => Cytidine monophosphate + PGP(16:0/16:0) + Hydrogen Ion; catalyst: CDP-diacylglycerol--glycerol-3-phosphate 3-phosphatidyltransferase (PGS1); EC 2.7.8.5
8. Water + PGP(16:0/16:0) => PG(16:0/16:0) + Phosphate; catalyst: Phosphatidylglycerophosphatase GEP4, mitochondrial (GEP4); EC 3.1.3.27
9. PG(16:0/16:0) + CDP-DG(18:0/25:1(9Z)) => Cytidine monophosphate + Hydrogen Ion + CL(12:0/15:0/18:0/25:1(9Z)); catalyst: Cardiolipin synthase (CMP-forming) (CRD1); EC 2.7.8.41
10. CL(12:0/15:0/18:0/25:1(9Z)) => CL(12:0/15:0/18:0/25:1(9Z)) (the change is not specified)
11. CL(12:0/15:0/18:0/25:1(9Z)) => 1-MLCL(0:0/12:0/15:0/18:0); catalyst: lipase Cldp1 (CENPK1137D_3078)
12. 1-MLCL(0:0/12:0/15:0/18:0) => 2-MLCL(12:0/15:0/18:0/0:0)
13. 2-MLCL(12:0/15:0/18:0/0:0) => 2-MLCL(12:0/15:0/18:0/0:0) (the change is not specified)
14. 2-MLCL(12:0/15:0/18:0/0:0) => CL(12:0/15:0/18:0/25:1(9Z)); catalyst: transacylase Taz1p (CENPK1137D_1833)

Proteins
Glycerol-3-phosphate O-acyltransferase 2 (GPT2, P36148); Glycerol-3-phosphate O-acyltransferase 1 (SCT1, P32784); acyl-CoA:lyso-phospholipid acyltransferase (ALE1, Q08548); Probable 1-acyl-sn-glycerol-3-phosphate acyltransferase (SLC1, P33333); Lipase 4 (TGL4, P36165); Lysophosphatidic acid:oleoyl-CoA acyltransferase 1 (LOA1, Q06508); Lipase 5 (TGL5, Q12043); CDP-diacylglycerol--glycerol-3-phosphate 3-phosphatidyltransferase (PGS1, P25578); Phosphatidate cytidylyltransferase, mitochondrial (TAM41, P53230); Phosphatidylglycerophosphatase GEP4, mitochondrial (GEP4, P38812); Protein UPS1, mitochondrial (UPS1, Q05776); Mitochondrial distribution and morphology protein 34 (MDM34, P53083); Phosphatidate cytidylyltransferase (CDS1, P38221); Mitochondrial distribution and morphology protein 35 (MDM35, O60200); Maintenance of mitochondrial morphology protein 1 (MMM1, P41800); Mitochondrial distribution and morphology protein 10 (MDM10, P18409); Mitochondrial distribution and morphology protein 12 (MDM12, Q92328); Cardiolipin synthase (CMP-forming) (CRD1, Q07560); lipase Cldp1 (CENPK1137D_3078, N1P9W4); transacylase Taz1p (CENPK1137D_1833, N1NWI7)

Metabolites
(2E)-Hexadecenoyl-CoA; 1-MLCL(0:0/12:0/15:0/18:0); 1-palmitoylglycerol 3-phosphate; 2-MLCL(12:0/15:0/18:0/0:0); CDP-DG(12:0/15:0); CDP-DG(18:0/25:1(9Z)); CL(12:0/15:0/18:0/25:1(9Z)); Coenzyme A; Cytidine monophosphate; Cytidine triphosphate; Glycerol 3-phosphate; Glycerone phosphate; Hydrogen Ion; NADP; NADPH; PA(12:0/15:0); PG(16:0/16:0); PGP(16:0/16:0); Palmityl-CoA; Phosphate; Pyrophosphate; Water

Pathway: Cardiolipin Biosynthesis CL(12:0/15:0/18:0/25:1(9Z)) (SMP0006093, PW006891)